Lactobacillus plantarum strain 5-2 (Tjmoutinho/Lactobacillus): Atrazine degradation
Organism: Lactiplantibacillus plantarum
4 reactions and 3 genes.
The model file names no subsystems; reactions are grouped by the subsystem or pathway that their identifiers have in BiGG, VMH, KEGG or MetaCyc, so a group may be only a fragment of its pathway.

1. rxn04779 (rxn04779_c), EC 3.5.4.-
   H2O + H+ + Cyromazine <-> NH3 + N-Cyclopropylammeline  (cytosol)
   Genes: 1590_._152_._peg_._1879

2. rxn04780 (rxn04780_c), EC 3.5.4.-
   H2O + H+ + N-Cyclopropylammeline <-> NH3 + N-Cyclopropylammelide  (cytosol)
   Genes: 1590_._152_._peg_._1879

3. rxn04781 (rxn04781_c), EC 3.5.4.-
   H2O + H+ + N-Cyclopropylammelide <-> Cyanuric acid + Cyclopropylamine  (cytosol)
   Genes: 1590_._152_._peg_._1879

4. biuret amidohydrolase (rxn03849_c), EC 3.5.1.84
   H2O + Biuret <-> NH3 + Allophanate  (cytosol)
   Genes: 1590_._152_._peg_._1899 or 1590_._152_._peg_._2544